AGORA2 Salmonella enterica subsp enterica serovar Enteritidis str 648901 6 18: Inositol phosphate metabolism
Organism: Salmonella enterica subsp enterica serovar Enteritidis str 648901 6 18
12 reactions and 13 genes.

1. D-2,3-Dikety 4-deoxy-epi-inisitol dehydratase, EC 3.7.1.22
   D-2,3-Diketo 4-deoxy-epi-inositol + Water => 5-Deoxy glucuronic acid + proton  (cytosol)
   Genes: SEEE1616_RS33025

2. 1-Phosphatidyl-1D-Myo-Inositol-3, 4-Bisphosphate 4-Phosphohydrolase, EC 3.1.3.66
   Water + 1-phosphatidyl-1D-myo-inositol 3,4-bisphosphate(5-) => 1-phosphatidyl-1D-myo-inositol 3-phosphate(3-) + hydrogenphosphate  (cytosol)
   Genes: SEEE1616_RS45390

3. Phosphatidylinositol-3, 4, 5-Trisphosphate 3-Phosphatase, EC 3.1.3.67
   Water + 1-phosphatidyl-1D-myo-inositol 3,4-bisphosphate(5-) => 1-phosphatidyl-1D-myo-inositol 4-phosphate(3-) + hydrogenphosphate  (cytosol)
   Genes: WP_000106848.1

4. ATP:1-phosphatidyl-1D-myo-inositol-4-phosphate 5-phosphotransferase
   ATP + 1-phosphatidyl-1D-myo-inositol 4-phosphate(3-) <=> ADP + proton + phosphatidylinositol 4,5-bisphosphate  (cytosol)
   Genes: WP_000983569.1 or WP_000818621.1

5. Phosphatidylinositol-3,4,5-trisphosphate 3-phosphohydrolase
   Water + 1-phosphatidyl-1D-myo-inositol 3,4,5-trisphosphate(7-) <=> phosphatidylinositol 4,5-bisphosphate + hydrogenphosphate  (cytosol)
   Genes: WP_000948786.1

6. Inositol-1, 3-Bisphosphate 3-Phosphatase, EC 3.1.3.64
   Water + 1D-myo-Inositol 1,3-bisphosphate => 1D-myo-inositol 1-phosphate(2-) + hydrogenphosphate  (cytosol)
   Genes: WP_000106848.1

7. Myo-Inositol 1-Phosphatase, EC 3.1.3.25
   Water + 1D-myo-inositol 1-phosphate(2-) => myo-inositol + hydrogenphosphate  (cytosol)
   Genes: SEEE1616_RS27640

8. Inositol-1, 4, 5-Trisphosphate 3-Kinase
   ATP + 1D-myo-inositol 1,4,5-trisphosphate(6-) => ADP + proton + 1D-myo-inositol 1,3,4,5-tetrakisphosphate(8-)  (cytosol)
   Genes: SEEE1616_RS38360 or WP_000561676.1

9. Inositol-3, 4-Bisphosphate 4-Phosphatase, EC 3.1.3.66
   Water + 1D-myo-Inositol 3,4-bisphosphate => 1D-myo-inositol 3-phosphate(2-) + hydrogenphosphate  (cytosol)
   Genes: SEEE1616_RS45390

10. Myo-Inositol 3-Phosphatase, EC 3.1.3.25
   Water + 1D-myo-inositol 3-phosphate(2-) => myo-inositol + hydrogenphosphate  (cytosol)
   Genes: SEEE1616_RS27640

11. Myo-Inositol 4-Phosphatase, EC 3.1.3.25
   Water + 1D-myo-inositol 4-phosphate(2-) => myo-inositol + hydrogenphosphate  (cytosol)
   Genes: SEEE1616_RS27640

12. myo-Inositol-hexakisphosphate 6-phosphohydrolase
   Water + myo-inositol hexakisphosphate(12-) <=> myo-inositol 1,3,4,5,6-pentakisphosphate(10-) + hydrogenphosphate  (cytosol)
   Genes: SEEE1616_RS48620 or SEEE1616_RS37930 or SEEE1616_RS41260 or WP_001132983.1